SRR9221959.asm1 (Gibbons-Lab/2021_microbiome_course_data): Nitrogen metabolism
Organism: an organism or community that the file does not name
14 reactions and 8 genes.
The model file names no subsystems; reactions are grouped by the subsystem or pathway that their identifiers have in BiGG, VMH, KEGG or MetaCyc, so a group may be only a fragment of its pathway.

1. Allantoinase, EC 3.5.2.5
   Allantoin + H2O -> Allantoate + H+  (cytosol)
   Genes: k79_28_8

2. L-glutamate ferredoxin oxidoreductase, EC 1.4.7.1
   2-Oxoglutarate + 2 Reduced ferredoxin + L-Glutamine + 2 H+ -> 2 Oxidized ferredoxin + 2 L-Glutamate  (cytosol)
   Genes: k79_68_13

3. Carboxylic acid dissociation
   CO2 + H2O <-> Carbonic acid  (cytosol)
   Genes: k79_50_33

4. NADH:flavorubredoxin oxidoreductase, EC 1.7.1.14
   H+ + Nicotinamide adenine dinucleotide - reduced + 2 Nitric oxide -> H2O + Nitrous oxide + Nicotinamide adenine dinucleotide  (cytosol)
   Genes: k79_141_1 or k79_22_47

5. Nitrous oxide reductase (nadh), EC 1.7.99.6
   H+ + Nitrous oxide + Nicotinamide adenine dinucleotide - reduced -> H2O + Nitrogen + Nicotinamide adenine dinucleotide  (cytosol)
   Genes: k79_38_31

6. Nitric oxide dioxygenase, EC 1.14.12.17
   Nicotinamide adenine dinucleotide - reduced + 2 Nitric oxide + 2 O2 -> H+ + Nicotinamide adenine dinucleotide + 2 Nitrate  (cytosol)
   Genes: k79_41_19

7. Ferredoxin-nitrate reductase, EC 1.7.7.2
   2 Reduced ferredoxin + 2 H+ + Nitrate -> 2 Oxidized ferredoxin + H2O + Nitrite  (cytosol)
   Genes: k79_19_86

8. Nitrite Reductase (NADPH), EC 1.7.1.4
   5 H+ + 3 Nicotinamide adenine dinucleotide phosphate - reduced + Nitrite -> 2 H2O + 3 Nicotinamide adenine dinucleotide phosphate + Ammonium  (cytosol)
   Genes: k79_22_47

9. Nitrite reductase (NADH)
   4 H+ + 3 Nicotinamide adenine dinucleotide - reduced + Nitrite -> H2O + 3 Nicotinamide adenine dinucleotide + Ammonium hydroxide  (cytosol)
   Genes: k79_22_47

10. Nitrite reductase (NADPH), EC 1.7.1.4
   4 H+ + 3 Nicotinamide adenine dinucleotide phosphate - reduced + Nitrite -> H2O + 3 Nicotinamide adenine dinucleotide phosphate + Ammonium hydroxide  (cytosol)
   Genes: k79_22_47

11. Nitrate reductase (NADH), EC 1.7.1.1, 1.7.1.2
   H+ + Nicotinamide adenine dinucleotide - reduced + Nitrate -> H2O + Nicotinamide adenine dinucleotide + Nitrite  (cytosol)
   Genes: k79_19_86

12. Nitric oxide dioxygenase, EC 1.14.12.17
   Nicotinamide adenine dinucleotide phosphate - reduced + 2 Nitric oxide + 2 O2 -> H+ + Nicotinamide adenine dinucleotide phosphate + 2 Nitrate  (cytosol)
   Genes: k79_41_19

13. Nitrite Reductase (Ubiquinole-8, periplasm)
   2 H+ [periplasm] + Nitrite [periplasm] + 3 Ubiquinol-8 [cytosol] -> 2 H2O [periplasm] + Ammonium [periplasm] + 3 Ubiquinone-8 [cytosol]

14. Ureidoglycolate hydrolase, EC 3.5.1.116, 3.5.3.19
   H2O + 2 H+ + (-)-Ureidoglycolate -> CO2 + Glyoxylate + 2 Ammonium  (cytosol)

Genes: k79_28_8, k79_68_13, k79_50_33, k79_38_31, k79_19_86, k79_141_1, k79_22_47, k79_41_19